L-lysine degradation IV in Isoalcanivorax pacificus
Subsystem of Alcanivorax-pacificus (paromita98/RECONSTRUCTION-OF-GENOME-SCALE-METABOLIC-MODEL), a genome-scale metabolic model of Isoalcanivorax pacificus. It holds 5 reactions and 9 genes.

1. L-Lysine:oxygen 2-oxidoreductase (decarboxylating), EC 1.13.12.2
   O2 + L-Lysine => H2O + CO2 + 5-Aminopentanamide  (cytosol)

2. 5-Aminopentanamide amidohydrolase, EC 3.5.1.30
   H2O + 5-Aminopentanamide => NH3 + 5-Aminopentanoate  (cytosol)

3. 5-Aminopentanoate:2-oxoglutarate aminotransferase, EC 2.6.1.48
   2-Oxoglutarate + 5-Aminopentanoate <=> L-Glutamate + 5-Oxopentanoate  (cytosol)
   Genes: NZ_CP004387_1_770603_769398

4. glutarate-semialdehyde:NAD+ oxidoreductase, EC 1.2.1.20
   H2O + NAD + 5-Oxopentanoate <=> 2 H+ + NADH + Glutarate  (cytosol)
   Genes: NZ_CP004387_1_1313383_1312028 or NZ_CP004387_1_1556292_1557737 or NZ_CP004387_1_1605592_1607118 or NZ_CP004387_1_2756775_2758070 or NZ_CP004387_1_2840648_2839215 or NZ_CP004387_1_732242_733525 or NZ_CP004387_1_773321_771885

5. succinyl-CoA:3-hydroxy-3-methylglutarate CoA-transferase, EC 2.8.3.13
   Succinyl-CoA + Meglutol <=> Succinate + HMG-CoA  (cytosol)
   Genes: NZ_CP004387_1_131901_133043